Pyrimidine metabolism in Homo sapiens
Subsystem of blankName (saracardoso/Metabolic_Models), a genome-scale metabolic model of Homo sapiens. It holds 73 reactions and 75 genes.

reaction | equation | compartment | EC | gene rule | PMID
MAR04030 | ADP + CTP <=> ATP + CDP | mitochondria | 2.7.4.6 | NME1-NME2 or NME3 or NME4 or NME5 or NME7 or NME6 or NME1 or NME2 | 132087
MAR04670 | ADP + dCTP => ATP + dCDP | cytosol | 2.7.4.6 | NME1-NME2 or NME3 or NME4 or NME5 or NME7 or NME6 or NME1 or NME2 | 11768308, 2546816, 2832402 Closed in the default model.
MAR04512 | ADP + dCDP <=> ATP + dCMP | cytosol | 2.7.4.14 | CMPK1 | 10462544, 11912132
MAR04510 | dCMP + H2O => deoxycytidine + Pi | cytosol | 3.1.3.5 | ACP3 or NT5C2 or NT5C1A or NT5C3A or NT5C or NT5E or NT5C3B or RBAK or NT5C1B or NT5M or NT5C1B-RDH14 | 11690631, 17405878, 6284244, 7999131 Closed in the default model.
MAR04513 | ATP + deoxycytidine => ADP + dCMP + H+ | cytosol | 2.7.1.74 | DCK | 12036920, 1657002, 213049, 8399394, 9342341, 9593124
MAR04514 | deoxycytidine + H2O => deoxyuridine + NH3 | cytosol | 3.5.4.14 | AICDA or CDA | - Closed in the default model.
MAR06623 | deoxyuridine + dGTP => dGDP + dUMP + H+ | cytosol | 2.7.1.21 | TK1 | 11812127 Closed in the default model.
MAR04642 | dUMP + H2O => deoxyuridine + Pi | cytosol | 3.1.3.- | NT5C or NT5M | -
MAR04644 | 5,10-methylene-THF + dUMP <=> dihydrofolate + dTMP | cytosol | 2.1.1.45 | TYMS | 15375535, 15992031, 34155, 3567221, 8621617
MAR04056 | dTMP + H2O => Pi + thymidine | cytosol | 3.1.3.5, 3.1.3.35 | ACP3 or NT5C2 or NT5C1A or NT5C3A or NT5C or NT5E or NT5C3B or RBAK or NT5C1B or NT5M or NT5C1B-RDH14 | 14235544, 15262124, 15990964
MAR04637 | ADP + dTDP <=> ATP + dTMP | cytosol | 2.7.4.12, 2.7.4.9 | DTYMK | 8845311
MAR04675 | ATP + dUDP => ADP + dUTP | mitochondria | 2.7.4.6 | NME1-NME2 or NME3 or NME4 or NME5 or NME7 or NME6 or NME1 or NME2 | 132087
MAR04643 | dUTP + H2O => dUMP + H+ + PPi | mitochondria | 3.6.1.23, 3.6.1.19 | ITPA or DUT | 8631816
MAR06621 | dUTP + H2O + oxidized thioredoxin <=> thioredoxin + UTP | mitochondria | 1.17.4.1 | (RRM2B and TXN2 and RRM1 and RRM2) or (RRM2B and TXN and RRM1 and RRM2) | 6997299, 8483833
Ribonucleoside-Diphosphate Reductase | thioredoxin + UTP <=> dUTP + H2O + oxidized thioredoxin | mitochondria | 1.17.4.1 | - | 6997299, 8483833
MAR06615 | dADP + dTTP => dATP + dTDP | mitochondria | 2.7.4.6 | NME1-NME2 or NME3 or NME4 or NME5 or NME7 or NME6 or NME1 or NME2 | 3026468 Closed in the default model.
MAR06612 | dADP + dTDP <=> dATP + dTMP | mitochondria | 2.7.4.9 | DTYMK | 8024690
MAR04484 | dTMP + H2O => Pi + thymidine | mitochondria | 3.1.3.5, 3.1.3.35 | ACP3 or NT5C2 or NT5C1A or NT5C3A or NT5C or NT5E or NT5C3B or RBAK or NT5C1B or NT5M or NT5C1B-RDH14 | 14235544, 15262124, 15990964 Closed in the default model.
DTMP Kinase in Mitochondria | ATP + dTMP => ADP + dTDP | mitochondria | - | DTYMK | 17403938
MAR06616 | dADP + dTTP => dATP + dTDP | nucleus | 2.7.4.6 | NME1-NME2 or NME3 or NME4 or NME5 or NME7 or NME6 or NME1 or NME2 | 3026468 Closed in the default model.
MAR03793 | 2-methyl-3-oxopropanoate + alanine => D-3-amino-isobutanoate + pyruvate | mitochondria | 2.6.1.40 | AGXT2 | 5773299 Closed in the default model.
MAR03931 | H+ + NADPH + oxidized thioredoxin => NADP+ + thioredoxin | cytosol | 1.8.1.9 | TXNRD2 or TXNRD3 or TXNRD1 | 10462449, 11060283, 15110392
MAR04008 | ADP + UDP <=> ATP + UMP | cytosol | 2.7.4.14, 2.7.4.4 | CMPK1 | 10462544, 11912132, 132087, 7581800, 8867780
MAR03970 | H2O + UMP => Pi + uridine | cytosol | 3.1.3.5 | NT5C2 or NT5C1A or NT5C3A or NT5C or NT5E or NT5C3B or NT5C1B or NT5M or NT5C1B-RDH14 | - Closed in the default model.
MAR03969 | ITP + uridine => H+ + IDP + UMP | cytosol | 2.7.1.48 | UCK1 or UCK2 | - Closed in the default model.
MAR04579 | Pi + uridine <=> ribose-1-phosphate + uracil | cytosol | 2.4.2.3 | UPP2 or UPP1 | 8339277
MAR04343 | PRPP + uracil => PPi + UMP | cytosol | 2.4.2.9 | UPRT | - Closed in the default model.
MAR05299 | ATP + uridine => ADP + H+ + UMP | cytosol | 2.7.1.48 | UCK1 or UCK2 or UCKL1 | 11306702, 9923963
MAR05352 | dUTP + uridine => dUDP + H+ + UMP | cytosol | 2.7.1.48 | UCK1 or UCK2 or UCKL1 | 11306702, 11494055, 64250, 9923963 Closed in the default model.
MAR04034 | 2 ATP + glutamine + H2O + HCO3- => 2 ADP + carbamoyl-phosphate + glutamate + 2 H+ + Pi | cytosol | 6.3.5.5 | CAD | 2472341, 29209, 8089153
MAR04036 | H+ + orotidine-5-phosphate => CO2 + UMP | cytosol | 4.1.1.23 | UMPS | 856170, 8631878, 9042911 Closed in the default model.
MAR04059 | H2O + UDP => H+ + Pi + UMP | endoplasmic reticulum | 3.6.1.5, 3.6.1.6 | ENTPD2 or ENTPD1 or ENTPD3 or CANT1 or ENTPD5 or ENTPD8 or ENTPD4 or ENTPD6 | 10858452
MAR04060 | H2O + UDP => H+ + Pi + UMP | extracellular | 3.6.1.5, 3.6.1.6 | ENTPD2 or ENTPD1 or ENTPD3 or CANT1 or ENTPD5 or ENTPD8 or ENTPD4 or ENTPD6 | 10858452 Closed in the default model.
MAR04127 | H2O + UDP-glucose => glucose-1-phosphate + 2 H+ + UMP | cytosol | 3.6.1.8, 3.6.1.9, 3.6.1.45 | ENPP3 or NUDT14 or ENPP1 | 11579996, 11946484, 12429023, 12846830, 1315502, 2822037, 2848456, 3001038, 4403504, 7532398, 7860751, 8001561 Closed in the default model.
MAR04177 | CMP + H2O => cytidine + Pi | cytosol | 3.1.3.5 | ACP3 or NT5C2 or NT5C1A or NT5C3A or NT5C or NT5E or NT5C3B or RBAK or NT5C1B or NT5M or NT5C1B-RDH14 | 7479738 Closed in the default model.
MAR04182 | cytidine + GTP => CMP + GDP + H+ | cytosol | 2.7.1.- | FAM20B or FN3KRP or NOL9 or FN3K or FGGY | - Closed in the default model.
MAR04580 | cytidine + H2O => NH3 + uridine | cytosol | 3.5.4.5 | AICDA or CDA or APOBEC4 | 17066440, 17560270, 17640070, 17672864, 18306229 Closed in the default model.
MAR04676 | cytidine + dUTP => CMP + dUDP + H+ | cytosol | 2.7.1.48 | UCK1 or UCK2 or UCKL1 | 11306702, 9923963
MAR04179 | CMP + H2O => cytidine + Pi | extracellular | 3.1.3.5 | ACP3 or NT5C2 or NT5C1A or NT5C3A or NT5C or NT5E or NT5C3B or RBAK or NT5C1B or NT5M or NT5C1B-RDH14 | 7479738 Closed in the default model.
MAR04192 | CTP + H2O => CDP + H+ + Pi | extracellular | 3.6.1.5 | ENTPD1 or ENTPD3 or ENTPD8 | 15652174, 16752921, 17095758
MAR04183 | CDP + H2O => CMP + H+ + Pi | extracellular | 3.6.1.5 | ENTPD1 or ENTPD3 or ENTPD8 | 15652174, 16752921, 17095758 Closed in the default model.
MAR04210 | H+ + PEP + UDP => pyruvate + UTP | cytosol | 2.7.1.40 | PKM or PKLR | 1009117, 7154942
MAR06627 | dTDP + H+ + PEP <=> dTTP + pyruvate | cytosol | 2.7.1.40 | PKM or PKLR | 8967971, 10585400
MAR06614 | dADP + dTTP => dATP + dTDP | cytosol | 2.7.4.6 | NME1-NME2 or NME3 or NME4 or NME5 or NME7 or NME6 or NME1 or NME2 | 3026468 Closed in the default model.
MAR04635 | ADP + dTTP => ATP + dTDP | cytosol | 2.7.4.6 | NME1-NME2 or NME3 or NME4 or NME5 or NME7 or NME6 or NME1 or NME2 | 132087 Closed in the default model.
MAR04006 | ADP + UTP => ATP + UDP | cytosol | 2.7.4.6 | NME1-NME2 or NME3 or NME4 or NME5 or NME7 or NME6 or NME1 or NME2 | 132087 Closed in the default model.
MAR04032 | ATP + NH3 + UTP => ADP + CTP + H+ + Pi | cytosol | 6.3.4.2 | CTPS2 or CTPS1 | 10064135, 7695960, 8365402, 932036 Closed in the default model.
MAR04028 | ADP + CTP => ATP + CDP | cytosol | 2.7.4.6 | NME1-NME2 or NME3 or NME4 or NME5 or NME7 or NME6 or NME1 or NME2 | 132087 Closed in the default model.
MAR04194 | ATP + glutamine + H2O + UTP => ADP + CTP + glutamate + 2 H+ + Pi | cytosol | 6.3.4.2 | CTPS2 or CTPS1 | 16820675, 932036 Closed in the default model.
MAR04211 | H2O + UTP => H+ + PPi + UMP | extracellular | 3.6.1.19 | ITPA | 15652174, 16752921, 17095758
MAR04345 | 5,6-Dihydrouracil + NADP+ => H+ + NADPH + uracil | cytosol | 1.3.1.2 | DPYD | 15450176, 8429016 Closed in the default model.
MAR04346 | 5,6-Dihydrouracil + H2O => 3-ureidopropionate + H+ | cytosol | 3.5.2.2 | DPYSL2 or DPYSL3 or DPYS | 2827580 Closed in the default model.
MAR04470 | H+ + NADH + thymine => dihydrothymine + NAD+ | cytosol | 1.3.1.2 | DPYD | 1260500, 8615641 Closed in the default model.
MAR04736 | dihydrothymine + H2O => 3-ureidoisobutyrate + H+ | cytosol | 3.5.2.2 | DPYS | 17065093 Closed in the default model.
MAR04819 | 3-ureidoisobutyrate + H+ + H2O => CO2 + D-3-amino-isobutanoate + NH3 | cytosol | 3.5.1.6 | UPB1 | 10542323, 3678231 Closed in the default model.
Beta-Ureidopropionase (D-3-Amino-Isobutanoate Forming) | 3-ureidoisobutyrate + 2 H+ + H2O => CO2 + D-3-amino-isobutanoate + NH4+ | cytosol | 3.5.1.6 | UPB1 | 11508704, 5773299 Closed in the default model.
MAR04471 | H+ + NADH + thymine => dihydrothymine + NAD+ | mitochondria | 1.3.1.2 | DPYD | 1260500, 8615641 Closed in the default model.
MAR04472 | H+ + NADPH + thymine => dihydrothymine + NADP+ | cytosol | 1.3.1.2 | DPYD | 15450176 Closed in the default model.
MAR04485 | 2-deoxy-D-ribose-1-phosphate + thymine => Pi + thymidine | cytosol | 2.4.2.1, 2.4.2.4 | TYMP or PNP | 15262124, 15990964 Closed in the default model.
MAR04577 | orotidine-5-phosphate + PPi => orotate + PRPP | cytosol | 2.4.2.10 | UMPS | 6338005 Closed in the default model.
MAR04575 | (S)-dihydroorotate [cytosol] + ubiquinone [mitochondria] <=> orotate [cytosol] + ubiquinol [mitochondria] | several | 1.3.5.2, 1.3.1.14 | DHODH | 184741, 199900, 216313, 2540819, 3733756, 6186531, 7196415, 8925840, 9179295
MAR04608 | (S)-dihydroorotate + H2O => H+ + N-carbamoyl-L-aspartate | cytosol | 3.5.2.3 | CAD | 2903106, 4831620 Closed in the default model.
MAR04050 | H+ + N-carbamoyl-L-aspartate + Pi => aspartate + carbamoyl-phosphate | cytosol | 2.1.3.2 | CAD | 13319326, 29209 Closed in the default model.
MAR04672 | dCTP + H2O => dUTP + NH3 | cytosol | 3.5.4.13 | - | - Closed in the default model.
MAR04673 | ADP + dUTP => ATP + dUDP | cytosol | 2.7.4.6 | NME1-NME2 or NME3 or NME4 or NME5 or NME7 or NME6 or NME1 or NME2 | 132087 Closed in the default model.
DUTP Diphosphatase | dUTP + H2O => dUMP + H+ + PPi | cytosol | - | - | - Closed in the default model.
MAR06622 | thioredoxin + UTP => dUTP + H2O + oxidized thioredoxin | nucleus | 1.17.4.1 | (RRM2B and TXN2 and RRM1 and RRM2) or (RRM2B and TXN and RRM1 and RRM2) | 6997299, 8483833
MAR06624 | deoxyuridine + dGTP => dGDP + dUMP + H+ | mitochondria | 2.7.1.21 | TK2 | 11812127 Closed in the default model.
MAR08072 | 2-deoxy-D-ribose-1-phosphate + H2O => deoxyribose + Pi | cytosol | - | - | - Closed in the default model.
MAR08637 | cytosine + H2O => NH3 + uracil | cytosol | - | - | -
2-Deoxyguanosine 5-Triphosphate Pyrophosphohydrolase | H2O + dGTP => H+ + PPi + dGMP | extracellular | 3.6.1.19 | ITPA | 15652174, 16752921, 17095758 Closed in the default model.
DTTP Nucleotidohydrolase | H2O + dTTP => H+ + Pi + dTDP | extracellular | 3.6.1.39 | ENTPD1 or ENTPD3 or ENTPD8 | 1320895, 6097526, 6297538 Closed in the default model.
DTDP Diphosphohydrolase | H2O + dTDP => H+ + Pi + dTMP | extracellular | 3.6.1.5 | ENTPD1 or ENTPD3 or ENTPD8 | 15652174, 16752921, 17095758 Closed in the default model.